Riboflavin metabolism in Bacteroidales bacterium UBA6360
Subsystem of 1950683.0 (lanl/friendlyNets), a genome-scale metabolic model of Bacteroidales bacterium UBA6360. It holds 9 reactions and 5 genes.
The model file names no subsystems; reactions are grouped by the subsystem or pathway that their identifiers have in BiGG, VMH, KEGG or MetaCyc, so a group may be only a fragment of its pathway.

1. D-ribulose 5-phosphate formate-lyase (L-3,4-dihydroxybutan-2-one 4-phosphate-forming), EC 4.1.99.12
   D-Ribulose5-phosphate => Formate + 3-4-dihydroxy-2-butanone4-phosphate + H+  (cytosol)
   Genes: MDA3822822.1

2. 5-amino-6-(D-ribitylamino)uracil butanedionetransferase, EC 2.5.1.78
   4--1-D-Ribitylamino-5-aminouracil + 3-4-dihydroxy-2-butanone4-phosphate => 6-7-Dimethyl-8--1-D-ribityllumazine + 2 H2O + Phosphate + H+  (cytosol)
   Genes: MDA3821635.1

3. 6,7-Dimethyl-8-(1-D-ribityl)lumazine:6,7-dimethyl-8-(1-D-ribityl)lumazine 2,3-butanediyltransferase, EC 2.5.1.9
   H+ + 2 6-7-Dimethyl-8--1-D-ribityllumazine => Riboflavin + 4--1-D-Ribitylamino-5-aminouracil  (cytosol)
   Genes: MDA3821530.1

4. ATP:riboflavin 5'-phosphotransferase, EC 2.7.1.26
   Riboflavin + ATP => FMN + ADP + H+  (cytosol)
   Genes: MDA3823394.1

5. ATP:FMN adenylyltransferase, EC 2.7.7.2
   ATP + FMN => PPi + FAD  (cytosol)
   Genes: MDA3823394.1

6. GTP 7,8-8,9-dihydrolase (diphosphate-forming), EC 3.5.4.25
   3 H2O + GTP => 2,5-Diamino-6-(5'-phosphoribosylamino)-4-pyrimidineone + PPi + Formate + 3 H+  (cytosol)
   Genes: MDA3822822.1

7. 2,5-Diamino-6-hydroxy-4-(5-phosphoribosylamino)-pyrimidine 2-aminohydrolase, EC 3.5.4.26
   H2O + H+ + 2,5-Diamino-6-(5'-phosphoribosylamino)-4-pyrimidineone => 5-Amino-6--5-phosphoribosylaminouracil + NH3  (cytosol)
   Genes: MDA3821967.1

8. 5-amino-6-(5-phosphoribitylamino)uracil:NADP+ 1'-oxidoreductase, EC 1.1.1.193
   5-Amino-6--5-phosphoribitylaminouracil + NADP <=> NADPH + H+ + 5-Amino-6--5-phosphoribosylaminouracil  (cytosol)
   Genes: MDA3821967.1

9. 2,5-diamino-6-ribitylamino-4(3H)-pyrimidinone 5'-phosphate deaminase, EC 3.5.4.-
   2,5-diamino-6-ribitylamino-4(3H)-pyrimidinone 5'-phosphate + H2O + H+ => NH3 + 5-Amino-6--5-phosphoribitylaminouracil  (cytosol)
   Genes: MDA3821967.1